386894.6 (emmamglass/ProbioticsAndWomensHealth): Exchange and demand reactions
Organism: Streptococcus iniae 9117
53 reactions.

Boundary reactions, extracellular, both ways: Trithionate; L-Glutamate; Cl-; L-Tryptophan; Phosphate; L-Proline; L-Histidine; K+; Deoxyadenosine; Pyridoxol; Mn2+; Oxaloacetate; L-Valine; Ca2+; Co2+; Nicotinamide; Citrulline; L-Methionine; BIOT; Riboflavin; L-Tyrosine; Fe2+; L-Phenylalanine; Citrate; Folate; L-Cysteine; PAN; Mg; Thyminose; Tetrathionate; Na+; Deoxycytidine; L-Leucine; Thiamin; Sulfite; methymenaquinol 7; H+; D-glucose-6-phosphate; Nitrite; Menaquinol 8; H2O; L-Alanine; L-Arginine; L-Asparagine; L-Aspartate; L-Glutamine; Glycine; L-Isoleucine; L-Lysine; L-Serine; L-Threonine; D-Glucose.

Boundary reactions, cytosol, leaves the system: Biomass.